Lysine degradation in an organism or community that the file does not name
Subsystem of TBhypo3815_SEED_model (celawson87/reverseEcology), a genome-scale metabolic model of an organism or community that the file does not name. It holds 5 reactions and 5 genes.
The model file names no subsystems; reactions are grouped by the subsystem or pathway that their identifiers have in BiGG, VMH, KEGG or MetaCyc, so a group may be only a fragment of its pathway.

1. L-Lysine 2,3-aminomutase (rxn00321_c0), EC 5.4.3.2
   L-Lysine <=> L-beta-Lysine  (cytosol_0)
   Genes: TBhypo3815_CDS_461

2. (3S)-3,6-Diaminohexanoate 5,6-aminomutase (rxn02344_c0), EC 5.4.3.3
   L-beta-Lysine <=> (3S,5S)-3,5-Diaminocaproate  (cytosol_0)
   Genes: TBhypo3815_CDS_122 or TBhypo3815_CDS_123

3. L-Lysine carboxy-lyase (rxn00322_c0), EC 4.1.1.18
   H+ + L-Lysine => CO2 + Cadaverine  (cytosol_0)
   Genes: TBhypo3815_CDS_147

4. Butanoyl-CoA:acetoacetate CoA-transferase (rxn00994_c0), EC 2.8.3.9
   Acetoacetate + Butyryl-CoA <=> Butyrate + Acetoacetyl-CoA  (cytosol_0)
   Genes: TBhypo3815_CDS_2402

5. 6-Amino-2-oxohexanoate cyclation (rxn02916_c0)
   2-Oxo-6-aminocaproate => delta1-Piperideine-2-carboxylate + H+ + H2O  (cytosol_0)
   Genes: unknown gene